Cardiolipin Biosynthesis CL(i-12:0/13:0/i-15:0/23:0) (SMP0670080)

Organism: Rattus norvegicus
Category: Metabolite Pathway / Metabolic
Propagated by homology from SMP0228197

Summary
Cardiolipin (CL) is an important component of the inner mitochondrial membrane where it constitutes about 20% of the total lipid composition. It is essential for the optimal function of numerous enzymes that are involved in mitochondrial energy metabolism (Wikipedia). Cardiolipin biosynthesis occurs mainly in the mitochondria, but there also exists an alternative synthesis route for CDP-diacylglycerol that takes place in the endoplasmic reticulum. This second route may supplement this pathway. All membrane-localized enzymes are coloured dark green in the image. First, dihydroxyacetone phosphate (or glycerone phosphate) from glycolysis is used by the cytosolic enzyme glycerol-3-phosphate dehydrogenase [NAD(+)] to synthesize sn-glycerol 3-phosphate. Second, the mitochondrial outer membrane enzyme glycerol-3-phosphate acyltransferase esterifies an acyl-group to the sn-1 position of sn-glycerol 3-phosphate to form 1-acyl-sn-glycerol 3-phosphate (lysophosphatidic acid or LPA). Third, the enzyme 1-acyl-sn-glycerol-3-phosphate acyltransferase converts LPA into phosphatidic acid (PA or 1,2-diacyl-sn-glycerol 3-phosphate) by esterifying an acyl-group to the sn-2 position of the glycerol backbone. PA is then transferred to the inner mitochondrial membrane to continue cardiolipin synthesis. Fourth, magnesium-dependent phosphatidate cytidylyltransferase catalyzes the conversion of PA into CDP-diacylglycerol. Fifth, CDP-diacylglycerol--glycerol-3-phosphate 3-phosphatidyltransferase synthesizes phosphatidylglycerophosphate (PGP). Sixth, phosphatidylglycerophosphatase and protein-tyrosine phosphatase dephosphorylates PGP to form phosphatidylglycerol (PG). Last, cardiolipin synthase catalyzes the synthesis of cardiolipin by transferring a phosphatidyl group from a second CDP-diacylglycerol to PG. It requires a divalent metal cation cofactor.

References
PMID 15057822, PMID 22673903, PMID 15489334, PMID 15632090